AGORA 1.03 Prevotella ruminicola 23: genome-scale metabolic model of Prevotella ruminicola 23
AGORA reconstructs the metabolism of human gut microbes semi-automatically (Magnusdottir et al. 2017, PMID 27893703).

The model has 1146 reactions, 1017 metabolites and 692 genes. Metabolites by compartment: cytosol 914, extracellular space 103.

Subsystems (reactions, genes):
- Exchange/demand reaction: 118, 102
- Fatty acid synthesis: 106, 8
- Transport, extracellular: 105, 31
- Glycerophospholipid metabolism: 91, 12
- Nucleotide interconversion: 66, 35
- Glycolysis/gluconeogenesis: 32, 30
- Cell wall biosynthesis: 31, 17
- Folate metabolism: 30, 23
- Lipopolysaccharide biosynthesis: 30, 12
- Vitamin B12 metabolism: 27, 18
- Valine, leucine, and isoleucine metabolism: 26, 15
- Pyrimidine synthesis: 24, 18
- Arginine and proline metabolism: 23, 19
- NAD metabolism: 19, 22
- Peptide metabolism: 18, 4
- Ubiquinone and other terpenoid-quinone biosynthesis: 18, 9
- Starch and sucrose metabolism: 17, 30
- Glycine, serine, alanine, and threonine metabolism: 16, 19
- Pentose phosphate pathway: 16, 15
- Fructose and mannose metabolism: 16, 22
- Methionine and cysteine metabolism: 15, 16
- Vitamin B2 metabolism: 15, 15
- Citric acid cycle: 15, 17
- Pentose and glucuronate interconversions: 14, 18
- Phenylalanine metabolism: 14, 17
- Purine synthesis: 12, 13
- Histidine metabolism: 12, 11
- Terpenoid backbone biosynthesis: 12, 9
- CoA synthesis: 11, 12
- Aminosugar metabolism: 11, 16
- Vitamin B6 metabolism: 10, 10
- Propanoate metabolism: 10, 13
- Alanine and aspartate metabolism: 10, 13
- Plant polysaccharide degradation: 10, 14
- Pyrimidine catabolism: 10, 10
- Thiamine metabolism: 9, 10
- Tryptophan metabolism: 9, 9
- Lysine metabolism: 8, 4
- Galactose metabolism: 8, 18
- Urea cycle: 8, 7
- Heme synthesis: 8, 3
- Purine catabolism: 8, 10
- Pyruvate metabolism: 7, 11
- Reactions with no subsystem: 6, 21
- Glutamate metabolism: 6, 11
- Inositol phosphate metabolism: 5, 3
- Tyrosine metabolism: 5, 5
- Nucleotide salvage pathway: 4, 3
- Sulfur metabolism: 4, 2
- Cholesterol metabolism: 4, 3
- Ascorbate and aldarate metabolism: 3, 6
- Fatty acid oxidation: 3, 4
- Aminobenzoate degradation: 2, 3
- beta-Alanine metabolism: 2, 2
- Biotin metabolism: 2, 2
- Butanoate metabolism: 2, 2
- Nucleotide sugar metabolism: 2, 6
- tRNA Charging: 2, 1
- Glyoxylate and dicarboxylate metabolism: 2, 2
- Miscellaneous: 2, 0
- Squalene and cholesterol synthesis: 2, 3
- Unassigned: 2, 3
- Others: 2, 2
- ROS detoxification: 2, 2
- Glutathione metabolism: 1, 4
- Tetrahydrobiopterin metabolism: 1, 1
- O-Glycan degradation: 1, 10
- Oxidative phosphorylation: 1, 0
- Lipoate metabolism: 1, 1
- Carbon fixation in photosynthetic organisms: 1, 1
- Steroid metabolism: 1, 1

Biomass reaction biomass328: 0.0030965 10-Formyltetrahydrofolate + 0.0030965 2-Demethylmenaquinone 8 + 0.0030965 5-Methyltetrahydrofolate + 0.0030965 acyl carrier protein + 0.025011 Peptidoglycan polymer (n subunits) + 0.0030965 Adenosylcobalamin + 0.42793 L-alanine + 0.0030965 S-Adenosyl-L-methionine + 0.2467 L-argininium(1+) + 0.20083 L-asparagine + 0.20083 L-aspartate(1-) + 40.1102 ATP + 0.0030965 calcium(2+) + 0.0030965 Chloride + 0.010648 cardiolipin (tetraoctadecanoyl, n-C18:0) + 0.010648 cardiolipin (14-methyl-hexadecanoyl, anteiso-C17) + 0.010648 cardiolipin (15-methyl-hexadecanoyl, iso-C17) + 0.0030965 Coenzyme A + 0.0030965 Co2+ + 0.025011 core oligosaccharide lipid A + 0.084104 CTP + 0.0030965 Cu2+ + 0.076146 L-cysteine + 0.016763 dATP + 0.015279 dCTP + 0.015279 dGTP + DNA replication + 0.016763 dTTP + 0.0030965 Flavin adenine dinucleotide oxidized + 0.0030965 Fe2+ + 0.0030965 Fe3+ + 0.21909 L-glutamine + 0.21909 L-glutamate(1-) + 0.50987 Glycine + 0.0030965 Reduced glutathione + 0.13541 GTP + 35.5403 Water + 0.079264 L-histidine + 0.2418 L-isoleucine + 0.0030965 potassium + 0.37539 L-leucine + 0.28544 L-lysinium(1+) + 0.1278 L-methionine + 0.0030965 magnesium + 0.0030965 Mn2+ + 0.0030965 Menaquinone 8 + 0.0030965 Nicotinamide adenine dinucleotide + 0.0030965 Nicotinamide adenine dinucleotide phosphate + 0.010648 phosphatidylethanolamine (dioctadecanoyl, n-C18:0) + 0.010648 Phosphatidylethanolamine (14-methyl-hexadecanoyl, anteiso-C17) + 0.010648 Phosphatidylethanolamine (15-methyl-hexadecanoyl, iso-C17) + 0.010648 Phosphatidylglycerol (dioctadecanoyl, n-C18:0) + 0.010648 Phosphatidylglycerol (14-methyl-hexadecanoyl, anteiso-C17) + 0.010648 Phosphatidylglycerol (15-methyl-hexadecanoyl, iso-C17) + 0.15452 L-phenylalanine + 0.0030965 Protoheme + 0.18435 L-proline + Protein biosynthesis + 0.0030965 Putrescine + 0.0030965 Pyridoxal 5-phosphate + 0.0030965 Ubiquinone-8 + 0.0030965 Riboflavin + RNA transcription + 0.17946 L-serine + 0.0030965 Siroheme + 0.0030965 sulfate + 0.0030965 Spermidine + 0.0030965 5,6,7,8-Tetrahydrofolate + 0.0030965 Thiamine diphosphate + 0.21107 L-threonine + 0.047202 L-tryptophan + 0.12068 L-tyrosine + 0.025011 Undecaprenyl diphosphate + 0.090832 UTP + 0.35223 L-valine + 0.0030965 Zinc => 0.025011 Peptidoglycan polymer (n-1 subunits) + 40 ADP + 0.0030965 apoprotein + Produced biomass + 0.0030965 Cobinamide + 0.0030965 5,6-Dimethylbenzimidazole + 40 proton + 39.9969 hydrogenphosphate + 0.4846 Diphosphate